One subsystem of AGORA2 Bacteroides nov ERR2221137, a genome-scale metabolic model of Bacteroides nov ERR2221137, version 2.01: 9 reactions and 11 genes.

reaction | equation | compartment | EC | gene rule | PMID
Alanine Racemase | L-alanine ⇌ D-alanine | cytosol | 5.1.1.1 | ERR2221137.contigs.RAST.CDS.3404 | -
D-alanine--D-alanine ligase (EC 6.3.2.4) | 2 D-alanine + ATP → ADP + D-Alanyl-D-alanine + H+ + phosphate | cytosol | 6.3.2.4 | - | -
Argininosuccinate Lyase | N(omega)-(L-Arginino)succinate ⇌ L-arginine + Fumarate | cytosol | 4.3.2.1 | ERR2221137.contigs.RAST.CDS.613 | -
Argininosuccinate Synthase | L-aspartate + ATP + L-citrulline → AMP + N(omega)-(L-Arginino)succinate + H+ + Diphosphate | cytosol | 6.3.4.5 | ERR2221137.contigs.RAST.CDS.601 | -
Asparagine Synthase (Glutamine-Hydrolysing) | L-aspartate + ATP + L-glutamine + H2O → AMP + L-asparagine + L-glutamate + H+ + Diphosphate | cytosol | 6.3.5.4 | ERR2221137.contigs.RAST.CDS.1675 | -
L-Asparagine Amidohydrolase / Cyanoamino Acid Metabolism / Nitrogen Metabolism Ec:3.5.1.1 Ec:3.5.1.38 | L-asparagine + H2O → L-aspartate + Ammonium | cytosol | 3.5.1.38 | ERR2221137.contigs.RAST.CDS.1336 | -
asparagine synthetase | L-aspartate + ATP + Ammonium → AMP + L-asparagine + H+ + Diphosphate | cytosol | 6.3.1.1 | ERR2221137.contigs.RAST.CDS.377 | -
L-aspartase | L-aspartate → Fumarate + Ammonium | cytosol | 4.3.1.1 | ERR2221137.contigs.RAST.CDS.1338 | -
Aspartate Transaminase | 2-Oxoglutarate + L-aspartate ⇌ L-glutamate + Oxaloacetate | cytosol | 2.6.1.1 | ERR2221137.contigs.RAST.CDS.2324 or ERR2221137.contigs.RAST.CDS.3831 or ERR2221137.contigs.RAST.CDS.2029 or ERR2221137.contigs.RAST.CDS.2583 | -

Genes: ERR2221137.contigs.RAST.CDS.3404, ERR2221137.contigs.RAST.CDS.613, ERR2221137.contigs.RAST.CDS.601, ERR2221137.contigs.RAST.CDS.1675, ERR2221137.contigs.RAST.CDS.377, ERR2221137.contigs.RAST.CDS.1338, ERR2221137.contigs.RAST.CDS.2324, ERR2221137.contigs.RAST.CDS.3831, ERR2221137.contigs.RAST.CDS.2029, ERR2221137.contigs.RAST.CDS.2583, ERR2221137.contigs.RAST.CDS.1336

Subsystem: Alanine and aspartate metabolism